Urea cycle in Bacillus cereus ATCC 4342
Subsystem of AGORA2 Bacillus cereus ATCC 4342, a genome-scale metabolic model of Bacillus cereus ATCC 4342, version 2.01. It holds 10 reactions and 23 genes.

1. N-acetylglutamate synthase, EC 2.3.1.1
   Acetyl-CoA + L-glutamate → N-acetyl-L-glutamate(2-) + CoA + H+  (cytosol)
   Genes: 526977.3.3868_19_1.peg or 526977.3.3868_19_1.peg
   MetaNetX MNXR30582

2. Acetylornithine deacetylase, reversible, EC 3.5.1.14, 3.5.1.16
   N(2)-acetyl-L-ornithine + H2O ⇌ Acetate + Ornithine  (cytosol)
   Genes: 526977.3.3866_8.peg or 526977.3.5301_14.peg
   MetaNetX MNXR30607

3. Glycine Amidinotransferase, Cytosolic, EC 2.1.4.1
   L-arginine + Glycine ⇌ guanidinoacetic acid + Ornithine  (cytosol)
   Genes: WP_000667676.1 or WP_000667661.1 or BF35_RS24295 or BF35_RS10300
   MetaNetX MNXR100312

4. ornithine carbamoyltransferase, EC 2.1.3.3
   Carbamoyl phosphate + Ornithine ⇌ L-citrulline + H+ + phosphate  (cytosol)
   Genes: 526977.3.3865_21.peg or 526977.3.5351_21.peg
   MetaNetX MNXR51003

5. L Citrulline N5 carbamoyldihydrolase
   L-citrulline + H2O + 2 H+ → CO2 + Ammonium + Ornithine  (cytosol)
   Genes: WP_000285207.1 or WP_000337573.1 or BF35_RS22390 or BF35_RS01960

6. Ornithine Decarboxylase, EC 4.1.1.17
   H+ + Ornithine → CO2 + Putrescine  (cytosol)
   Genes: WP_000280673.1 or BF35_RS06565
   Rhea 22967; KEGG R00670; MetaNetX MNXR102209

7. Spermidine Synthase, EC 2.5.1.16
   S-Adenosylmethioninamine + Putrescine → 5-Methylthioadenosine + H+ + Spermidine  (cytosol)
   Genes: WP_001123993.1 or BF35_RS15090 or WP_000424696.1 or BF35_RS14315
   KEGG R01920; MetaNetX MNXR95860

8. N-acetyl-g-glutamyl-phosphate reductase, EC 1.2.1.38
   2-acetamido-5-oxopentanoate + NADP+ + phosphate ⇌ N-acetyl-L-gamma-glutamyl phosphate(3-) + H+ + NADPH  (cytosol)
   Genes: 526977.3.3867_5.peg
   MetaNetX MNXR571

9. Arginase, EC 3.5.3.1
   L-arginine + H2O → Ornithine + Urea  (cytosol)
   Genes: BF35_RS12775 or WP_000711564.1 or WP_000055491.1
   Rhea 20572; KEGG R00551; MetaNetX MNXR95945

10. L-Glutamate 5-Semialdehyde Dehydratase (Spontaneous)
   L-Glutamate 5-semialdehyde → 1-Pyrroline-5-carboxylate + H2O + H+  (cytosol)
   Rhea 28237; KEGG R03314; MetaNetX MNXR99897